One subsystem of AGORA2 Clostridium botulinum Ba4 str 657, a genome-scale metabolic model of Clostridium botulinum Ba4 str 657, version 2.01: 11 reactions and 8 genes.

1. 3-methylbutanoyl-CoA:enzyme N6-(dihydrolipoyl)lysine, EC 2.3.1.168
   dihydrolipoamide + Isovaleryl-CoA ⇌ S-(2-Methylbutanoyl)-dihydrolipoamide + CoA  (cytosol)
   MetaNetX MNXR80105

2. (S)-3-Methyl-2-oxopentanoate:lipoamide oxidoreductase(decarboxylating and acceptor-2-methylpropanoylating)
   3-methyl-2-oxopentanoate + H+ + lipoamide ⇌ S-(2-Methylbutanoyl)-dihydrolipoamide + CO2  (cytosol)

3. acyl-CoA dehydrogenase (Isobutiryl-CoA), EC 1.3.8.1
   2 isobutyryl-CoA(4-) + O2 → 2 2-Methylprop-2-enoyl-CoA + 2 H2O  (cytosol)
   Genes: CLJ_RS13005 or CLJ_RS18620 or CLJ_RS18140
   MetaNetX MNXR428

4. dihydroxy-acid dehydratase (2,3-dihydroxy-3-methylbutanoate), EC 4.2.1.9
   (R)-2,3-Dihydroxy-3-methylbutanoate → 3-methyl-2-oxobutanoate + H2O  (cytosol)
   Genes: 515621.3.600.peg
   MetaNetX MNXR68691

5. Valine Transaminase, EC 2.6.1.42, 2.6.1.6
   2-Oxoglutarate + L-valine ⇌ 3-methyl-2-oxobutanoate + L-glutamate  (cytosol)
   Genes: 515621.3.1187_18.peg or 515621.3.3178_18.peg
   KEGG R01214; MetaNetX MNXR96230

6. Isoleucine Transaminase, EC 2.6.1.42
   2-Oxoglutarate + L-isoleucine ⇌ 3-methyl-2-oxopentanoate + L-glutamate  (cytosol)
   Genes: 515621.3.1187_18.peg or 515621.3.3178_18.peg
   Rhea 24804; KEGG R02199; MetaNetX MNXR96228

7. 2-oxoisovalerate dehydrogenase (acylating; 3-methyl-2-oxopentanoate), EC 1.2.1.25
   3-methyl-2-oxopentanoate + CoA + NAD+ → 2-methylbutanoyl-CoA(4-) + CO2 + NADH  (cytosol)
   MetaNetX MNXR79602

8. (S)-2-methylbutanoyl-CoA:oxygen 2,3-oxidoreductase, EC 1.3.8.1
   2 2-methylbutanoyl-CoA(4-) + O2 → 2 2-methylcrotonoyl-CoA(4-) + 2 H2O  (cytosol)
   Genes: CLJ_RS18620 or CLJ_RS18140 or CLJ_RS13005
   MetaNetX MNXR79601

9. Leucine Transaminase, EC 2.6.1.42, 2.6.1.6, 2.6.1.67
   2-Oxoglutarate + L-leucine ⇌ 4-methyl-2-oxopentanoate + L-glutamate  (cytosol)
   Genes: 515621.3.1187_18.peg or 515621.3.3178_18.peg
   Rhea 18324; KEGG R01090; MetaNetX MNXR96229

10. Dihydroxy-acid dehydratase (2,3-dihydroxy-3-methylpentanoate), EC 4.2.1.9
   (R)-2,3-Dihydroxy-3-methylpentanoate → 3-methyl-2-oxopentanoate + H2O  (cytosol)
   Genes: 515621.3.600.peg
   MetaNetX MNXR79704

11. 3-oxoacid CoA-transferase (Succinyl-CoA: acetoacetate), EC 2.8.3.5
   Acetoacetate + Succinyl-CoA ⇌ Acetoacetyl-CoA + Succinate  (cytosol)
   Genes: CLJ_RS16265 and CLJ_RS16260
   MetaNetX MNXR3946

Subsystem: Valine, leucine, and isoleucine metabolism